sucrose degradation V (sucrose alpha-glucosidase) in an organism or community that the file does not name
Subsystem of 2_gapfilling_blastp (AuReMe/MeneVal), a genome-scale metabolic model of an organism or community that the file does not name. It holds 3 reactions and 7 genes.

1. ATP:D-fructose 1-phosphotransferase
   β-D-fructofuranose + ATP → H+ + β-D-fructofuranose 1-phosphate + ADP  (cytosol)
   Genes: c4825

2. Fructose-bisphosphate aldolase class II
   β-D-fructofuranose 1-phosphate ⇌ glycerone phosphate + D-glyceraldehyde  (cytosol)
   Genes: (c4483) or (c3503) or (c2623) or (c2177) or (c4284)

3. Triosephosphate isomerase
   D-glyceraldehyde 3-phosphate ⇌ glycerone phosphate  (cytosol)
   Genes: c4871